Transport, extracellular in Enterococcus faecium PC4 1 (part 2 of 2)
Subsystem of AGORA2 Enterococcus faecium PC4 1, a genome-scale metabolic model of Enterococcus faecium PC4 1, version 2.01. It holds 159 reactions and 204 genes.

reaction | equation | compartment | EC | gene rule | PMID
Glycyl-L-proline transport via ABC system | ATP [cytosol] + Glycylproline [extracellular space] + H2O [cytosol] -> ADP [cytosol] + Glycylproline [cytosol] + H+ [cytosol] + phosphate [cytosol] | several | - | (CUO_RS11375 or CUO_RS15695 or CUO_RS15335) or (CUO_RS15705 or CUO_RS11365 or CUO_RS15325) or (CUO_RS15330 or CUO_RS11370 or CUO_RS15690) or (CUO_RS11350 or CUO_RS15315 or CUO_RS15710) | -
Glycyl-L-tyrosine transport via ABC system | ATP [cytosol] + Glycyl-L-tyrosine [extracellular space] + H2O [cytosol] -> ADP [cytosol] + Glycyl-L-tyrosine [cytosol] + H+ [cytosol] + phosphate [cytosol] | several | - | (CUO_RS15335 or CUO_RS11375 or CUO_RS15695) or (CUO_RS15325 or CUO_RS15705 or CUO_RS11365) or (CUO_RS15690 or CUO_RS11370 or CUO_RS15330) or (CUO_RS11350 or CUO_RS15315 or CUO_RS15710) | -
Glycine Reversible Transport via Proton Symport | Glycine [extracellular space] + H+ [extracellular space] <-> Glycine [cytosol] + H+ [cytosol] | several | - | 791161.5.2257_7.peg or 791161.5.276_7.peg | -
H2O Transport via Diffusion | H2O [extracellular space] <-> H2O [cytosol] | several | - | - | -
Heme transport via ABC system | ATP [cytosol] + H2O [cytosol] + Protoheme [extracellular space] -> ADP [cytosol] + H+ [cytosol] + Protoheme [cytosol] + phosphate [cytosol] | several | 3.6.3.41 | - | -
Mercury (Hg+2) ABC transporter | ATP [cytosol] + H2O [cytosol] + Hg2+ [cytosol] -> ADP [cytosol] + H+ [cytosol] + Hg2+ [extracellular space] + phosphate [cytosol] | several | - | CUO_RS06310 or CUO_RS11990 or CUO_RS10310 or CUO_RS10340 or CUO_RS08575 or CUO_RS0102865 or CUO_RS10335 | -
Transport of L-Histidine by Y+ Transporter | L-histidine [cytosol] <-> L-histidine [extracellular space] | several | - | 791161.5.948_16.peg | -
Hydroxymethylpyrimidine transport via ABC | 4-Amino-5-hydroxymethyl-2-methylpyrimidine [extracellular space] + ATP [cytosol] + H2O [cytosol] -> 4-Amino-5-hydroxymethyl-2-methylpyrimidine [cytosol] + ADP [cytosol] + H+ [cytosol] + phosphate [cytosol] | several | - | 791161.5.64.peg | -
Hypoxanthine Transport | Hypoxanthine [extracellular space] <-> Hypoxanthine [cytosol] | several | - | CUO_RS11960 or CUO_RS16560 | -
L-isoleucine reversible transport via proton symport | H+ [extracellular space] + L-isoleucine [extracellular space] <-> H+ [cytosol] + L-isoleucine [cytosol] | several | - | CUO_RS10080 or CUO_RS14550 | -
Transport of L-Isoleucine  via Sodium Symport | L-isoleucine [extracellular space] + Sodium [extracellular space] -> L-isoleucine [cytosol] + Sodium [cytosol] | several | - | 791161.5.2255_27.peg | -
Lactulose transport via proton symport | H+ [extracellular space] + Lactulose [extracellular space] <-> H+ [cytosol] + Lactulose [cytosol] | several | - | - | -
Lactose transport via PEP:Pyr PTS | Lactose [extracellular space] + Phosphoenolpyruvate [cytosol] -> Lactose 6-phosphate [cytosol] + Pyruvate [cytosol] | several | 2.8.3.1 | CUO_RS16110 or CUO_RS16105 or CUO_RS16110 | -
lactose transport via ABC system (import) | ATP [cytosol] + H2O [cytosol] + Lactose [extracellular space] -> ADP [cytosol] + H+ [cytosol] + Lactose [cytosol] + phosphate [cytosol] | several | - | CUO_RS04090 and CUO_RS08245 and unknown gene | -
L-leucine reversible transport via proton symport | H+ [extracellular space] + L-leucine [extracellular space] <-> H+ [cytosol] + L-leucine [cytosol] | several | - | CUO_RS10080 or CUO_RS14550 | -
Transport of L-Leucine via Sodium Symport | L-leucine [extracellular space] + Sodium [extracellular space] -> L-leucine [cytosol] + Sodium [cytosol] | several | - | 791161.5.2255_27.peg | -
L-lysine reversible transport via proton symport | H+ [extracellular space] + L-lysine [extracellular space] <-> H+ [cytosol] + L-lysine [cytosol] | several | - | 791161.5.2258_28.peg or 791161.5.2259_27.peg | -
L-Lactate Reversible Transport via Proton Symport | H+ [extracellular space] + L-lactate [extracellular space] <-> H+ [cytosol] + L-lactate [cytosol] | several | - | - | -
maltohexaose transport via ABC system | ATP [cytosol] + H2O [cytosol] + Maltohexaose [extracellular space] -> ADP [cytosol] + H+ [cytosol] + Maltohexaose [cytosol] + phosphate [cytosol] | several | - | CUO_RS04385 or (CUO_RS04380 or CUO_RS11055) or CUO_RS04390 | -
Maltotriose transport via ABC system | ATP [cytosol] + H2O [cytosol] + maltotriose [extracellular space] -> ADP [cytosol] + H+ [cytosol] + maltotriose [cytosol] + phosphate [cytosol] | several | 3.6.3 | unknown gene and CUO_RS04390 and (CUO_RS11055 or CUO_RS04380) and CUO_RS04385 | -
maltose transport via ABC system | ATP [cytosol] + H2O [cytosol] + Maltose [extracellular space] -> ADP [cytosol] + H+ [cytosol] + Maltose [cytosol] + phosphate [cytosol] | several | 3.6.3.19 | (CUO_RS13705 and CUO_RS13710 and (CUO_RS13700 or CUO_RS14490)) or CUO_RS08800 or (unknown gene and CUO_RS08245 and CUO_RS04090) or ((CUO_RS11055 or CUO_RS04380) and CUO_RS04385 and CUO_RS04390) | -
maltose transport via PEP:Pyr PTS | Maltose [extracellular space] + Phosphoenolpyruvate [cytosol] -> Maltose 6-phosphate [cytosol] + Pyruvate [cytosol] | several | - | (CUO_RS11490 or CUO_RS14185) and CUO_RS12130 and (CUO_RS14185 or CUO_RS11490) and unknown gene | -
mannotriose transport via ABC transporter | ATP [cytosol] + H2O [cytosol] + mannotriose (beta-1,4) [extracellular space] -> ADP [cytosol] + H+ [cytosol] + mannotriose (beta-1,4) [cytosol] + phosphate [cytosol] | several | - | - | -
mannose transport via ABC transporter | ATP [cytosol] + H2O [cytosol] + D-Mannose [extracellular space] -> ADP [cytosol] + H+ [cytosol] + D-Mannose [cytosol] + phosphate [cytosol] | several | - | - | -
D-mannose transport via PEP:Pyr PTS | D-Mannose [extracellular space] + Phosphoenolpyruvate [cytosol] -> D-Mannose 6-phosphate [cytosol] + Pyruvate [cytosol] | several | - | (CUO_RS06030 or CUO_RS08860 or CUO_RS05850 or CUO_RS10705) or ((CUO_RS05865 or CUO_RS06040 or CUO_RS10645 or CUO_RS05860 or CUO_RS0103380 or CUO_RS08850) and unknown gene and (CUO_RS06045 or CUO_RS05860 or CUO_RS10645 or CUO_RS08845) and CUO_RS12130 and (CUO_RS10710 or CUO_RS06035 or CUO_RS10645 or CUO_RS08855 or CUO_RS05855)) | -
L-methionyl-L-alanine transport via ABC system | ATP [cytosol] + H2O [cytosol] + L-methionyl-L-alanine [extracellular space] -> ADP [cytosol] + H+ [cytosol] + L-methionyl-L-alanine [cytosol] + phosphate [cytosol] | several | - | (CUO_RS15695 or CUO_RS11375 or CUO_RS15335) or (CUO_RS11365 or CUO_RS15705 or CUO_RS15325) or (CUO_RS15330 or CUO_RS15690 or CUO_RS11370) or (CUO_RS11350 or CUO_RS15315 or CUO_RS15710) | -
D-methionine transport via ABC system | ATP [cytosol] + H2O [cytosol] + D-Methionine [extracellular space] -> ADP [cytosol] + H+ [cytosol] + D-Methionine [cytosol] + phosphate [cytosol] | several | - | unknown gene and (CUO_RS08020 or CUO_RS05260) and (WP_002313417.1 or CUO_RS08015 or WP_002312072.1 or CUO_RS05255) | -
L-methionine S-oxide transport via ABC system | ATP [cytosol] + H2O [cytosol] + L-Methionine Sulfoxide [extracellular space] -> ADP [cytosol] + H+ [cytosol] + L-Methionine Sulfoxide [cytosol] + phosphate [cytosol] | several | - | (CUO_RS05260 or CUO_RS08020) and unknown gene and (WP_002313417.1 or CUO_RS08015 or CUO_RS05255 or WP_002312072.1) | -
L-methionine R-oxide transport via ABC system | ATP [cytosol] + H2O [cytosol] + L-methionine-R-sulfoxide [extracellular space] -> ADP [cytosol] + H+ [cytosol] + L-methionine-R-sulfoxide [cytosol] + phosphate [cytosol] | several | - | (CUO_RS05260 or CUO_RS08020) and unknown gene and (CUO_RS05255 or WP_002312072.1 or CUO_RS08015 or WP_002313417.1) | -
L-methionine transport via ABC system | ATP [cytosol] + H2O [cytosol] + L-methionine [extracellular space] -> ADP [cytosol] + H+ [cytosol] + L-methionine [cytosol] + phosphate [cytosol] | several | - | 791161.5.1984_23.peg or 791161.5.281_25.peg or 791161.5.282_24.peg or 791161.5.283_23.peg or 791161.5.873_25.peg or 791161.5.874_24.peg or 791161.5.875_23.peg | -
Menaquinone Secretion/ Uptake (Menaquinone 8) | Menaquinone 8 [cytosol] <-> Menaquinone 8 [extracellular space] | several | - | - | -
mannitol transport via PEP:Pyr PTS | D-Mannitol [extracellular space] + Phosphoenolpyruvate [cytosol] -> D-Mannitol 1-phosphate [cytosol] + Pyruvate [cytosol] | several | - | (CUO_RS16625 or CUO_RS16825 or CUO_RS11205 or CUO_RS11185) and unknown gene and CUO_RS12130 and (CUO_RS11200 or CUO_RS11175) and (CUO_RS11175 or CUO_RS11200) | -
manganese transport via ABC system | ATP [cytosol] + H2O [cytosol] + Mn2+ [extracellular space] -> ADP [cytosol] + H+ [cytosol] + Mn2+ [cytosol] + phosphate [cytosol] | several | 3.6.3.35 | CUO_RS08360 and CUO_RS08355 and CUO_RS08365 and unknown gene | -
manganese transport in via proton symport | H+ [extracellular space] + Mn2+ [extracellular space] -> H+ [cytosol] + Mn2+ [cytosol] | several | - | CUO_RS10000 | -
Menaquinone 7 secretion | Menaquinone 7 [cytosol] -> Menaquinone 7 [extracellular space] | several | - | - | -
Nicotinic acid transport by proton symport reversible | H+ [cytosol] + Nicotinate [cytosol] <-> H+ [extracellular space] + Nicotinate [extracellular space] | several | - | - | -
Sodium Proton Antiporter (H:Na Is 1:1) | H+ [extracellular space] + Sodium [cytosol] <-> H+ [cytosol] + Sodium [extracellular space] | several | - | (CUO_RS04965 or CUO_RS04470) or ((WP_002310724.1 or WP_002320009.1) and (CUO_RS04965 or CUO_RS04470)) | -
Transport of Ammonium ion | Ammonium [extracellular space] <-> Ammonium [cytosol] | several | 3.2.1.18 | - | -
O2 transport in via diffusion | O2 [extracellular space] -> O2 [cytosol] | several | - | - | -
Lead (Pb+2) ABC transporter | ATP [cytosol] + H2O [cytosol] + Lead [cytosol] -> ADP [cytosol] + H+ [cytosol] + Lead [extracellular space] + phosphate [cytosol] | several | - | CUO_RS10340 or CUO_RS08575 or CUO_RS06310 or CUO_RS11990 or CUO_RS10310 or CUO_RS10335 or CUO_RS0102865 | -
phosphate transport via ABC system | ATP [cytosol] + H2O [cytosol] + phosphate [extracellular space] -> ADP [cytosol] + H+ [cytosol] + 2 phosphate [cytosol] | several | 3.6.3.27 | (CUO_RS09850 or CUO_RS10385) and CUO_RS09855 and CUO_RS09860 and (CUO_RS09865 or CUO_RS09870) | -
Pantothenate transport via ECF transporter | ATP [cytosol] + H2O [cytosol] + (R)-Pantothenate [extracellular space] -> ADP [cytosol] + H+ [cytosol] + phosphate [cytosol] + (R)-Pantothenate [cytosol] | several | - | 791161.5.1121.peg or 791161.5.466.peg | -
L-proline transport via ABC system | ATP [cytosol] + H2O [cytosol] + L-proline [extracellular space] -> ADP [cytosol] + H+ [cytosol] + phosphate [cytosol] + L-proline [cytosol] | several | - | CUO_RS04760 or CUO_RS04765 | -
Putrescine-ABC transport | ATP [cytosol] + H2O [cytosol] + Putrescine [extracellular space] -> ADP [cytosol] + H+ [cytosol] + phosphate [cytosol] + Putrescine [cytosol] | several | 3.6.3.31 | CUO_RS09220 and unknown gene and CUO_RS09215 and CUO_RS09225 and unknown gene and CUO_RS09230 and unknown gene | -
Ubiquinone-8 uptake via ABC transporter | ATP [cytosol] + H2O [cytosol] + Ubiquinone-8 [extracellular space] -> ADP [cytosol] + H+ [cytosol] + phosphate [cytosol] + Ubiquinone-8 [cytosol] | several | - | - | -
riboflavin transport in via proton symport reversible | H+ [extracellular space] + Riboflavin [extracellular space] <-> H+ [cytosol] + Riboflavin [cytosol] | several | - | CUO_RS15940 | -
Riboflavin Transport (ATP Dependent) | ATP [cytosol] + H2O [cytosol] + Riboflavin [extracellular space] -> ADP [cytosol] + H+ [cytosol] + phosphate [cytosol] + Riboflavin [cytosol] | several | - | 791161.5.2554.peg | -
salicin transport via PEP:Pyr PTS | Phosphoenolpyruvate [cytosol] + Salicin [extracellular space] -> Pyruvate [cytosol] + Salicin 6-phosphate [cytosol] | several | - | CUO_RS05365 and CUO_RS05365 and CUO_RS12130 and unknown gene and CUO_RS05365 | -
D sorbitol transport via PEPPyr PTS | Phosphoenolpyruvate [cytosol] + D-glucitol [extracellular space] -> Pyruvate [cytosol] + D-Sorbitol 6-phosphate [cytosol] | several | - | unknown gene and CUO_RS13165 and (CUO_RS13155 or CUO_RS11125) and CUO_RS12130 and CUO_RS13170 | -
L-serine reversible transport via proton symport | H+ [extracellular space] + L-serine [extracellular space] <-> H+ [cytosol] + L-serine [cytosol] | several | - | CUO_RS14560 | -
Siroheme transport via ABC system | ATP [cytosol] + H2O [cytosol] + Siroheme [extracellular space] -> ADP [cytosol] + H+ [cytosol] + phosphate [cytosol] + Siroheme [cytosol] | several | - | - | -
sulfate transport in via proton symport | H+ [extracellular space] + sulfate [extracellular space] <-> H+ [cytosol] + sulfate [cytosol] | several | - | CUO_RS07760 | -
spermidine transport via ABC system | ATP [cytosol] + H2O [cytosol] + Spermidine [extracellular space] -> ADP [cytosol] + H+ [cytosol] + phosphate [cytosol] + Spermidine [cytosol] | several | 3.6.3.31 | CUO_RS09220 and unknown gene and CUO_RS09215 and unknown gene and CUO_RS09225 and CUO_RS09230 and unknown gene | -
stachyose transport via ABC system (import) | ATP [cytosol] + H2O [cytosol] + Stachyose [extracellular space] -> ADP [cytosol] + H+ [cytosol] + phosphate [cytosol] + Stachyose [cytosol] | several | - | - | -
succinate transport via proton symport | H+ [extracellular space] + Succinate [extracellular space] <-> H+ [cytosol] + Succinate [cytosol] | several | - | - | -
sucrose transport via PEP:Pyr PTS | Phosphoenolpyruvate [cytosol] + Sucrose [extracellular space] -> Pyruvate [cytosol] + Sucrose 6-phosphate [cytosol] | several | 2.7.1.69 | (CUO_RS13795 or CUO_RS16875 or CUO_RS13825 or CUO_RS05195) and CUO_RS12130 and unknown gene and (CUO_RS05195 or CUO_RS13825 or CUO_RS16875 or CUO_RS13795) | -
thiamine transport via ABC system | ATP [cytosol] + H2O [cytosol] + Thiamin [extracellular space] -> ADP [cytosol] + H+ [cytosol] + phosphate [cytosol] + Thiamin [cytosol] | several | - | 791161.5.174_25.peg or 791161.5.175_23.peg or 791161.5.176_23.peg or 791161.5.177_24.peg | -
L-threonine reversible transport via proton symport | H+ [extracellular space] + L-threonine [extracellular space] <-> H+ [cytosol] + L-threonine [cytosol] | several | - | - | -
trehalose transport via PEP:Pyr PTS | Phosphoenolpyruvate [cytosol] + Trehalose [extracellular space] -> Pyruvate [cytosol] + alpha,alpha-Trehalose 6-phosphate [cytosol] | several | 2.7.1.69 | CUO_RS06480 and CUO_RS12130 and CUO_RS06480 and unknown gene | -
L-tryptophan reversible transport via proton symport | H+ [extracellular space] + L-tryptophan [extracellular space] <-> H+ [cytosol] + L-tryptophan [cytosol] | several | - | - | -
Tyramine transport in via proton symport reversible | H+ [extracellular space] + Tyramine [extracellular space] <-> H+ [cytosol] + Tyramine [cytosol] | several | - | - | -
L-tyrosine reversible transport via proton symport | H+ [extracellular space] + L-tyrosine [extracellular space] <-> H+ [cytosol] + L-tyrosine [cytosol] | several | - | 791161.5.1455.peg | -
uracil transport in via proton symport | H+ [extracellular space] + uracil [extracellular space] -> H+ [cytosol] + uracil [cytosol] | several | - | CUO_RS06080 | -
L-valine reversible transport via proton symport | H+ [extracellular space] + L-valine [extracellular space] <-> H+ [cytosol] + L-valine [cytosol] | several | - | CUO_RS14550 or CUO_RS10080 | -
L-Valine Transport in via Sodium Symport | Sodium [extracellular space] + L-valine [extracellular space] -> Sodium [cytosol] + L-valine [cytosol] | several | - | 791161.5.2255_27.peg | -
xanthine transport in via proton symport | H+ [extracellular space] + Xanthine [extracellular space] -> H+ [cytosol] + Xanthine [cytosol] | several | - | 791161.5.22.peg | -
D-Xylose Reversible Transport | aldehydo-D-xylose [extracellular space] <-> aldehydo-D-xylose [cytosol] | several | - | CUO_RS11080 | -
Major Facilitator(MFS) TCDB:2.A.1.14.6 | Chloride [extracellular space] <-> Chloride [cytosol] | several | - | CUO_RS10230 | -
7-Aminoclonazepam transport, reversible, hypothetical reaction | 7-Aminoclonazepam [extracellular space] <-> 7-Aminoclonazepam [cytosol] | several | - | - | -
7-Amino Nitrozepam transport, reversible, hypothetical reaction | 7-Amino Nitrozepam [extracellular space] <-> 7-Amino Nitrozepam [cytosol] | several | - | - | -
Chloramphenicol transport, reversible, hypothetical reaction | Chloramphenicol [extracellular space] <-> Chloramphenicol [cytosol] | several | - | - | -
Clonazepam transport, reversible, hypothetical reaction | Clonazepam [extracellular space] <-> Clonazepam [cytosol] | several | - | - | -
Nitrosochloramphenicol transport, reversible, hypothetical reaction | Nitrosochloramphenicol [extracellular space] <-> Nitrosochloramphenicol [cytosol] | several | - | - | -
Nitrazepam transport, reversible, hypothetical reaction | Nitrazepam, Benzalin, Neozepam [extracellular space] <-> Nitrazepam, Benzalin, Neozepam [cytosol] | several | - | - | -
Copper transport via ABC system | ATP [cytosol] + Cu2+ [extracellular space] + H2O [cytosol] -> ADP [cytosol] + Cu2+ [cytosol] + H+ [cytosol] + phosphate [cytosol] | several | 3.6.3.4 | CUO_RS08550 or CUO_RS11990 or CUO_RS06310 or CUO_RS08575 or CUO_RS10340 or CUO_RS0102865 or CUO_RS10310 or WP_002316394.1 or CUO_RS10335 | -
Copper export via ATPase | ATP [cytosol] + Cu2+ [cytosol] + H2O [cytosol] -> ADP [cytosol] + Cu2+ [extracellular space] + H+ [cytosol] + phosphate [cytosol] | several | 3.6.3, 3.6.3.4 | CUO_RS10310 or WP_002316394.1 or CUO_RS10335 or CUO_RS06310 or CUO_RS08550 or CUO_RS11990 or CUO_RS10340 or CUO_RS08575 or CUO_RS0102865 | -
Folate Transport by ABCa11 | ATP [cytosol] + Folate [cytosol] + H2O [cytosol] -> ADP [cytosol] + Folate [extracellular space] + H+ [cytosol] + phosphate [cytosol] | several | - | 791161.5.1045_25.peg or 791161.5.1106_25.peg or 791161.5.209_25.peg or 791161.5.2489_27.peg or 791161.5.2490_27.peg or 791161.5.2491_26.peg | -
Folate Transport via Proton Symport | Folate [extracellular space] + H+ [extracellular space] <-> Folate [cytosol] + H+ [cytosol] | several | - | - | -
magnesium transport via ABC system | ATP [cytosol] + H2O [cytosol] + magnesium [extracellular space] -> ADP [cytosol] + H+ [cytosol] + magnesium [cytosol] + phosphate [cytosol] | several | 3.6.3.2 | - | -
magnesium transport in/out via permease (no H+) | magnesium [cytosol] <-> magnesium [extracellular space] | several | - | (WP_002310271.1 or WP_002313988.1 or WP_002309985.1 or WP_033607570.1) or CUO_RS05780 | -
D-ribose transport out via ABC system | ATP [cytosol] + H2O [cytosol] + D-ribose [cytosol] -> ADP [cytosol] + H+ [cytosol] + phosphate [cytosol] + D-ribose [extracellular space] | several | - | unknown genes and CUO_RS11645 and unknown gene | -
D-ribose transport via ABC system | ATP [cytosol] + H2O [cytosol] + D-ribose [extracellular space] -> ADP [cytosol] + H+ [cytosol] + phosphate [cytosol] + D-ribose [cytosol] | several | 3.6.3.17 | unknown genes and CUO_RS11645 and unknown gene | -